One subsystem of EMBL GEMs Lactobacillus lindneri TMW 1 481, a genome-scale metabolic model of Lactobacillus lindneri TMW 1 481: 4 reactions and 2 genes.
The model file names no subsystems; reactions are grouped by the subsystem or pathway that their identifiers have in BiGG, VMH, KEGG or MetaCyc, so a group may be only a fragment of its pathway.

1. Hydroxymethylpyrimidine kinase (CTP)
   4-Amino-5-hydroxymethyl-2-methylpyrimidine + CTP => 4-Amino-2-methyl-5-phosphomethylpyrimidine + CDP + H+  (cytosol)
   Genes: thiD [WP_056997719_1]

2. Hydroxymethylpyrimidine kinase (UTP)
   4-Amino-5-hydroxymethyl-2-methylpyrimidine + UTP => 4-Amino-2-methyl-5-phosphomethylpyrimidine + H+ + UDP  (cytosol)
   Genes: thiD [WP_056997719_1]

3. Hydroxymethylpyrimidine kinase (GTP)
   4-Amino-5-hydroxymethyl-2-methylpyrimidine + GTP => 4-Amino-2-methyl-5-phosphomethylpyrimidine + GDP + H+  (cytosol)
   Genes: thiD [WP_056997719_1]

4. Phosphopantothenate-cysteine ligase, EC 6.3.2.5
   D-4'-Phosphopantothenate + CTP + L-Cysteine => N-((R)-4-Phosphopantothenoyl)-L-cysteine + CDP + H+ + Phosphate  (cytosol)
   Genes: coaBC [WP_056997623_1]

Genes: thiD, coaBC

Subsystem: Vitamins and Cofactor Biosynthesis